Cardiolipin Biosynthesis CL(13:0/i-13:0/i-15:0/17:0) (SMP0271666)

Organism: Mus musculus
Category: Metabolite Pathway / Metabolic

Summary
Cardiolipin (CL) is an important component of the inner mitochondrial membrane where it constitutes about 20% of the total lipid composition. It is essential for the optimal function of numerous enzymes that are involved in mitochondrial energy metabolism (Wikipedia). Cardiolipin biosynthesis occurs mainly in the mitochondria, but there also exists an alternative synthesis route for CDP-diacylglycerol that takes place in the endoplasmic reticulum. This second route may supplement this pathway. All membrane-localized enzymes are coloured dark green in the image. First, dihydroxyacetone phosphate (or glycerone phosphate) from glycolysis is used by the cytosolic enzyme glycerol-3-phosphate dehydrogenase [NAD(+)] to synthesize sn-glycerol 3-phosphate. Second, the mitochondrial outer membrane enzyme glycerol-3-phosphate acyltransferase esterifies an acyl-group to the sn-1 position of sn-glycerol 3-phosphate to form 1-acyl-sn-glycerol 3-phosphate (lysophosphatidic acid or LPA). Third, the enzyme 1-acyl-sn-glycerol-3-phosphate acyltransferase converts LPA into phosphatidic acid (PA or 1,2-diacyl-sn-glycerol 3-phosphate) by esterifying an acyl-group to the sn-2 position of the glycerol backbone. PA is then transferred to the inner mitochondrial membrane to continue cardiolipin synthesis. Fourth, magnesium-dependent phosphatidate cytidylyltransferase catalyzes the conversion of PA into CDP-diacylglycerol. Fifth, CDP-diacylglycerol--glycerol-3-phosphate 3-phosphatidyltransferase synthesizes phosphatidylglycerophosphate (PGP). Sixth, phosphatidylglycerophosphatase and protein-tyrosine phosphatase dephosphorylates PGP to form phosphatidylglycerol (PG). Last, cardiolipin synthase catalyzes the synthesis of cardiolipin by transferring a phosphatidyl group from a second CDP-diacylglycerol to PG. It requires a divalent metal cation cofactor.

Reactions among these elements
1. Dihydroxyacetone phosphate + NADH => Glycerol 3-phosphate + NAD; catalyst: Glycerol-3-phosphate dehydrogenase [NAD(+)], cytoplasmic (Gpd1)

Proteins
Glycerol-3-phosphate dehydrogenase [NAD(+)], cytoplasmic (Gpd1, P13707); Glycerol-3-phosphate dehydrogenase [NAD(+)], cytoplasmic (Gpd1, Q5DTS5); 1-Acyl-sn-glycerol-3-phosphate acyltransferase epsilon (Agpat5, Q9D1E8); 1-acyl-sn-glycerol-3-phosphate acyltransferase epsilon (Agpat5, Q8CGN6); Phosphatidate cytidylyltransferase 2 (Cds2, Q99L43); Phosphatidate cytidylyltransferase 2 (Cds2, Q6NSU1); CDP-diacylglycerol--glycerol-3-phosphate 3-phosphatidyltransferase, mitochondrial (Pgs1, Q8BHF7); CDP-diacylglycerol--glycerol-3-phosphate 3-phosphatidyltransferase, mitochondrial (Pgs1, Q8R4R7); Phosphatidylglycerophosphatase and protein-tyrosine phosphatase 1 (Ptpmt1, Q66GT5); Phosphatidylglycerophosphatase and protein-tyrosine phosphatase 1 (Ptpmt1, Q9D622); Glycerol-3-phosphate acyltransferase; Cardiolipin synthase

Genes in the diagram
Gpam, Crls1

Metabolites
Coenzyme A; Cytidine monophosphate; Cytidine triphosphate; Dihydroxyacetone phosphate; Glycerol 3-phosphate; Hydrogen Ion; Isotridecanoyl-CoA; NAD; NADH; PG(16:0/16:0); Phosphate; Pyrophosphate; Tridecanoyl-CoA; Water

References
PMID 3027100, PMID 3755721, PMID 3015943, PMID 1721057, PMID 16682971, PMID 16141072